Path2Models BMID000000140277: Sphingolipid metabolism
Organism: Streptomyces violaceusniger Tu 4113
6 reactions and 12 genes.
The model assigns no subsystems; reactions are grouped by the KEGG pathway of their KEGG reaction, so a group may be only a fragment of its pathway. Arrows are two-way because the pipeline did not curate directions.

reaction | equation | compartment | EC | gene rule | PMID
MNXR54757_i: Digalactosylceramide galactohydrolase | H2O + lactosyl-N-acylsphingosine <=> D-galactosyl-N-acylsphingosine + D-galactopyranose | intracellular | 3.2.1.22 | Strvi_2244 or Strvi_2875 or Strvi_3296 or Strvi_3740 or Strvi_4330 or Strvi_5822 | -
MNXR6417_i: Sulfatide sulfohydrolase | 2 H(+) + D-galactosyl-N-acylsphingosine + sulfate <=> galactosylceramide sulfate + H2O | intracellular | 3.1.6.1, 3.1.6.8 | Strvi_4850 | -
MNXR59478_i: R06099 | H2O + lactosyl-N-acylsphingosine <=> beta-D-glucosyl-(1<->1)-ceramide + D-galactopyranose | intracellular | 3.2.1.23 | Strvi_2830 or Strvi_3182 or Strvi_4382 or Strvi_5102 | -
MNXR14480_i: D-Glucosyl-N-acylsphingosine glucohydrolase | H2O + beta-D-glucosyl-(1<->1)-ceramide <=> N-acylsphingosine + D-glucopyranose | intracellular | 3.2.1.45, 3.2.1.62 | Strvi_0841 | -
MNXR56950_i: UDP-glucose:N-acylsphingosine D-glucosyltransferase | H(+) + UDP + beta-D-glucosyl-(1<->1)-ceramide <=> N-acylsphingosine + UDP-D-glucose(2-) | intracellular | 2.4.1.80 | Strvi_0841 | -
MNXR57570_i: UDP-galactose:beta-D-glucosyl-(1<->1)-ceramide beta-1,4-galactosyltransferase | H(+) + UDP + lactosyl-N-acylsphingosine <=> beta-D-glucosyl-(1<->1)-ceramide + UDP-alpha-D-galactose | intracellular | 2.4.1.274, 2.4.1.275 | Strvi_2830 or Strvi_3182 or Strvi_4382 or Strvi_5102 | -